Purine metabolism (De novo) in an organism or community that the file does not name
Subsystem of SRR9220567.asm1 (Gibbons-Lab/2021_microbiome_course_data), a genome-scale metabolic model of an organism or community that the file does not name. It holds 3 reactions and 4 genes.
The model file names no subsystems; reactions are grouped by the subsystem or pathway that their identifiers have in BiGG, VMH, KEGG or MetaCyc, so a group may be only a fragment of its pathway.

reaction | equation | compartment | EC | gene rule | PMID
PPRGL: Phosphoribosylamine---glycine ligase | ATP + Glycine + 5-Phospho-beta-D-ribosylamine ⇌ ADP + N1-(5-Phospho-D-ribosyl)glycinamide + H+ + Phosphate | cytosol | 6.3.4.13 | k141_485_2 | -
PRFGCL: Phosphoribosylformylglycinamidine cyclo-ligase | ATP + 2-(Formamido)-N1-(5-phospho-D-ribosyl)acetamidine → ADP + 5-amino-1-(5-phospho-D-ribosyl)imidazole + Phosphate + H+ | cytosol | 6.3.3.1 | k141_285_18 | -
AIRC1: Phosphoribosylaminoimidazole carboxylase  ATP dependent | 5-amino-1-(5-phospho-D-ribosyl)imidazole + ATP + CO2 + H2O → 5-amino-1-(5-phospho-D-ribosyl)imidazole-4-carboxylate + ADP + 2 H+ + Phosphate | cytosol | - | k141_352_31 and k141_352_32 | -